Peptidoglycan biosynthesis in an organism or community that the file does not name
Subsystem of iCTH725 (maranasgroup/iCTH669), a genome-scale metabolic model of an organism or community that the file does not name. It holds 5 reactions and 2 genes.
The model file names no subsystems; reactions are grouped by the subsystem or pathway that their identifiers have in BiGG, VMH, KEGG or MetaCyc, so a group may be only a fragment of its pathway.

1. undecaprenyl-diphosphate phosphohydrolase, EC 3.6.1.27
   H2O_c + Bactoprenyl diphosphate c → 2 H plus c + Phosphate_c + Undecaprenylphosphate_c  (cytosol)
   Genes: CLO1313_RS15125_CDS_1 [CLO1313_RS15125]

2. UDPMurAc(oyl-L-Ala-D-gamma-Glu-L-Lys-D-Ala-D-Ala):undecaprenyl-phosphate phospho-N-acetylmuramoyl-pentapeptide-transferase, EC 2.7.8.13
   UDPMurAcoyl L Ala D gamma Glu L Lys D Ala D Ala c + Undecaprenylphosphate_c → MurAcoyl L Ala D gamma Glu L Lys D Ala D Ala diphospho undecaprenol c + UMP_c  (cytosol)
   Genes: CLO1313_RS06300_CDS_1 [CLO1313_RS06300]

3. UDP-N-acetylmuramoyl-L-alanyl-gamma-D-glutamyl-meso-2,6-diaminopimeloyl-D-alanyl-D-alanine:undecaprenyl-phosphate phospho-N-acetylmuramoyl-pentapeptide-transferase, EC 2.7.8.13
   Undecaprenylphosphate_c + UDP N acetylmuramoyl L alanyl D glutamyl 6 carboxy L lysyl D alanyl D alanine c → Undecaprenyl diphospho N acetylmuramoyl L alanyl D glutamyl meso 2 6 diaminopimeloyl D alanyl D alanine c + UMP_c  (cytosol)
   Genes: CLO1313_RS06300_CDS_1 [CLO1313_RS06300]

4. glycyl-tRNA:undecaprenyl-diphospho-N-acetylmuramoyl-(N-acetylglucosamine)-L-alanyl-D-isoglutaminyl-L-lysyl-D-alanyl-D-alanine N6-glycyltransferase, EC 2.3.2.-, 2.3.2.16
   Glycyl tRNAGly c + Undecaprenyl diphospho N acetylmuramoyl N acetylglucosamine L alanyl D isoglutaminyl L lysyl D alanyl D alanine c → H plus c + tRNAGly_c + cpd17666_c  (cytosol)

5. L-alanyl-tRNA:undecaprenyl-diphospho-N-acetylmuramoyl-(N-acetylglucosamine)-L-alanyl-gamma-D-glutamyl-L-lysyl-D-alanyl-D-alanine N6-alanyltransferase, EC 2.3.2.10
   L Alanyl tRNA c + Undecaprenyl diphospho N acetylmuramoyl N acetylglucosamine L alanyl gamma D glutamyl L lysyl D alanyl D alanine c → H plus c + tRNAAla_c + cpd17675_c  (cytosol)

Genes: CLO1313_RS15125_CDS_1, CLO1313_RS06300_CDS_1